One subsystem of ecModel (SysBioChalmers/EnzymeConstrained_humanModels), a genome-scale metabolic model of Homo sapiens: 6 reactions and 2 genes.

- H+ + heptadecanoyl-CoA + NADPH + O2 => pmet_HMR_2288 in the cytosol. (arm), encoded by SCD or SCD5.
- 0.00079365 prot_O00767 [extracellular] + pmet_HMR_2288 [cytosol] => (10Z)-heptadecenoyl-CoA [cytosol] + 2 H2O [cytosol] + NADP+ [cytosol]. (No1), encoded by SCD.
- 0.00079365 prot_Q86SK9 [extracellular] + pmet_HMR_2288 [cytosol] => (10Z)-heptadecenoyl-CoA [cytosol] + 2 H2O [cytosol] + NADP+ [cytosol]. (No2), encoded by SCD5.
- H+ + heptadecanoyl-CoA + NADPH + O2 => pmet_HMR_2289 in the cytosol. (arm), encoded by SCD or SCD5.
- 0.00079365 prot_O00767 [extracellular] + pmet_HMR_2289 [cytosol] => 9-heptadecenoyl-CoA [cytosol] + 2 H2O [cytosol] + NADP+ [cytosol]. (No1), encoded by SCD.
- 0.00079365 prot_Q86SK9 [extracellular] + pmet_HMR_2289 [cytosol] => 9-heptadecenoyl-CoA [cytosol] + 2 H2O [cytosol] + NADP+ [cytosol]. (No2), encoded by SCD5.

Genes: SCD, SCD5

Subsystem: Fatty acid desaturation (odd-chain)